A KEGG organism pathway
Organism: Chryseobacterium sp. PMSZPI (Prokaryotes > Bacteria > Bacteroidota > Chryseobacterium)
Projected from a reference pathway through KEGG orthologs, so not all of it need apply to this organism.
Only part of this genome's gene assignments is listed here.

[Genes]
  ACL0VS_01425: NADP-dependent isocitrate dehydrogenase [K00031; EC 1.1.1.42]
  ACL0VS_03075: AMP-dependent synthetase/ligase [K01897; EC 6.2.1.3]
  ACL0VS_15875: AMP-dependent synthetase/ligase [K01897; EC 6.2.1.3]

Name of this pathway: Peroxisome - Chryseobacterium sp. PMSZPI
KEGG pathway chrr04146
Class: Cellular Processes > Transport and catabolism
